Escherichia coli (tlubitz/SBtab): Pyruvate metabolism
Organism: Escherichia coli
7 reactions and 18 genes.
The model file names no subsystems; reactions are grouped by the subsystem or pathway that their identifiers have in BiGG, VMH, KEGG or MetaCyc, so a group may be only a fragment of its pathway.

reaction | equation | compartment | EC | gene rule | PMID
ACKr: acetate kinase | Acetate + ATP <-> Acetyl-phosphate + ADP | cytoplasm | 2.7.2.1, 2.7.2.15 | tdcD or ackA or purT | -
PTAr: phosphotransacetylase | Acetyl-CoA + Phosphate <-> Acetyl-phosphate + Coenzyme-A | cytoplasm | 2.3.1.8 | pta or eutD | -
ACALD: acetaldehyde dehydrogenase (acetylating) | Acetaldehyde + Coenzyme-A + Nicotinamide-adenine-dinucleotide <-> Acetyl-CoA + H + Nicotinamide-adenine-dinucleotide-reduced | cytoplasm | 1.2.1.10 | mhpF or adhE | -
ALCD2x: alcohol dehydrogenase (ethanol) | Ethanol + Nicotinamide-adenine-dinucleotide <-> Acetaldehyde + H + Nicotinamide-adenine-dinucleotide-reduced | cytoplasm | 1.1.1.1, 1.1.1.71 | frmA or adhP or adhE | -
LDH_D: D lactate dehydrogenase | D-Lactate + Nicotinamide-adenine-dinucleotide <-> H + Nicotinamide-adenine-dinucleotide-reduced + Pyruvate | cytoplasm | 1.1.1.28 | dld or ldhA | -
PFL: pyruvate formate lyase | Coenzyme-A + Pyruvate -> Acetyl-CoA + Formate | cytoplasm | 2.3.1.54 | ((pflA and pflB) and grcA) or (pflA and pflB) or (pflA and tdcE) or (pflD and pflC) | -
ACS: Acetyl-CoA synthetase | Acetate + ATP + Coenzyme-A -> Acetyl-CoA + AMP + Diphosphate | cytoplasm | 6.2.1.1 | acs | -

Genes: mhpF, adhE, tdcD, ackA, purT, frmA, adhP, dld, ldhA, pflA, pflB, grcA, tdcE, pflD, pflC, pta, eutD, acs